One subsystem of AGORA2 Enterococcus faecium E1626, a genome-scale metabolic model of Enterococcus faecium E1626, version 2.01: 10 reactions and 8 genes.

- ATP + NAD+ => ADP + H+ + NADP+ in the cytosol. NAD Kinase (EC 2.7.1.23), encoded by OIQ_RS16415.
- dTTP + NAD+ => dTDP + H+ + NADP+ in the cytosol. NAD kinase (dTTP) (EC 2.7.1.23), encoded by OIQ_RS16415.
- Hydrogen peroxide + H+ + NADH => 2 H2O + NAD+ in the cytosol. NADH peroxidase, encoded by OIQ_RS14245.
- phosphate + N-Ribosylnicotinamide <=> H+ + Nicotinamide + alpha-D-Ribose 1-phosphate in the cytosol. Purine-Nucleoside Phosphorylase (EC 2.4.2.-, 2.4.2.1), encoded by OIQ_RS15595 or OIQ_RS15590.
- H2O + Nicotinamide => Nicotinate + Ammonium in the cytosol. nicotinamidase (EC 3.5.1.19), encoded by OIQ_RS13460.
- H+ + Nicotinate + 5-Phospho-alpha-D-ribose 1-diphosphate => Nicotinate D-ribonucleotide + Diphosphate in the cytosol. NAPRTase (EC 2.4.2.11), encoded by OIQ_RS16790.
- ATP + H+ + Nicotinate D-ribonucleotide => Deamino-NAD+ + Diphosphate in the cytosol. Nicotinate-Nucleotide Adenylyltransferase (EC 2.7.7.1, 2.7.7.18), encoded by 1138907.3.1018_4.peg.
- ATP + Deamino-NAD+ + Ammonium => AMP + H+ + NAD+ + Diphosphate in the cytosol. NAD synthase (nh3) (EC 6.3.1.5, 6.3.5.1), encoded by 1138907.3.2124.peg.
- 5,6-Dimethylbenzimidazole + Nicotinate D-ribonucleotide => N1-(5-Phospho-alpha-D-ribosyl)-5,6-dimethylbenzimidazole + H+ + Nicotinate in the cytosol. Nicotinate-nucleotide dimethylbenzimidazole phosphoribosyltransferase (EC 2.4.2.21), no gene assigned.
- H+ + Nicotinate + alpha-D-Ribose 1-phosphate <=> Nicotinate D-ribonucleoside + phosphate in the cytosol. nucleotide phosphatase (EC 2.4.2.1), encoded by OIQ_RS15595 or OIQ_RS15590.

Genes: OIQ_RS16415, 1138907.3.2124.peg, OIQ_RS16790, OIQ_RS13460, 1138907.3.1018_4.peg, OIQ_RS15595, OIQ_RS15590, OIQ_RS14245

Subsystem: NAD metabolism